bin_022 (David-Lee86/min-com-choc): inosine-5'-phosphate biosynthesis I
Organism: an organism or community that the file does not name
6 reactions and 8 genes.

1. 5-amino-1-(5-phospho-D-ribosyl)imidazole:carbon-dioxide ligase (RXN0-742)
   5-amino-1-(5-phospho-β-D-ribosyl)imidazole + ATP + hydrogencarbonate -> 2 H+ + N5-carboxyaminoimidazole ribonucleotide + ADP + phosphate  (cytosol)
   Genes: (bin_022_contig111_10502_10891_-) or (bin_022_contig111_9766_10563_-)

2. 5-carboxyamino-1-(5-phospho-D-ribosyl)imidazole carboxymutase (RXN0-743)
   N5-carboxyaminoimidazole ribonucleotide -> 5-amino-1-(5-phospho-D-ribosyl)imidazole-4-carboxylate  (cytosol)
   Genes: bin_022_contig111_10888_11412_-

3. 1-(5-Phosphoribosyl)-5-amino-4-carboxyimidazole:L-aspartate ligase (SAICARSYN-RXN)
   ATP + 5-amino-1-(5-phospho-D-ribosyl)imidazole-4-carboxylate + L-aspartate -> H+ + ADP + phosphate + 5'-phosphoribosyl-4-(N-succinocarboxamide)-5-aminoimidazole  (cytosol)
   Genes: bin_022_contig102_15012_15605_-

4. 1-(5'-Phosphoribosyl)-5-amino-4-(N-succinocarboxamide)-imidazole (AICARSYN-RXN)
   5'-phosphoribosyl-4-(N-succinocarboxamide)-5-aminoimidazole -> fumarate + 5-amino-1-(5-phospho-D-ribosyl)imidazole-4-carboxamide  (cytosol)
   Genes: (bin_022_contig102_16579_17253_-) or (bin_022_contig102_15921_16547_-)

5. 10-Formyltetrahydrofolate:5'-phosphoribosyl-5-amino-4- (AICARTRANSFORM-RXN)
   an N10-formyltetrahydrofolate + 5-amino-1-(5-phospho-D-ribosyl)imidazole-4-carboxamide -> a tetrahydrofolate + 5-formamido-1-(5-phospho-D-ribosyl)-imidazole-4-carboxamide  (cytosol)
   Genes: (bin_022_contig20_77473_78039_+) or (bin_022_contig20_78036_79397_+)

6. IMP 1,2-hydrolase (decyclizing) (IMPCYCLOHYDROLASE-RXN)
   5-formamido-1-(5-phospho-D-ribosyl)-imidazole-4-carboxamide -> IMP + H2O  (cytosol)
   Genes: (bin_022_contig20_77473_78039_+) or (bin_022_contig20_78036_79397_+)